KBase model GCF_000284155.1: Ubiquinone and other terpenoid-quinone biosynthesis
Organism: Rickettsia australis str. Cutlack
15 reactions and 7 genes.
The model file names no subsystems; reactions are grouped by the subsystem or pathway that their identifiers have in BiGG, VMH, KEGG or MetaCyc, so a group may be only a fragment of its pathway.

- 4-Hydroxybenzoate + Solanesyl diphosphate <=> PPi + H+ + Nonaprenyl-4-hydroxybenzoate in the cytosol. solanesyl-diphosphate:4-hydroxybenzoate nonaprenyltransferase (EC 2.5.1.39), encoded by MC5_RS02340. KEGG R07273.
- 2-Oxoglutarate + L-Tyrosine <=> L-Glutamate + p-hydroxyphenylpyruvate in the cytosol. L-Tyrosine:2-oxoglutarate aminotransferase (EC 2.6.1.1, 2.6.1.5, 2.6.1.57), encoded by MC5_RS00785. KEGG R00734.
- 4-Hydroxybenzoate + Farnesylfarnesylgeraniol => PPi + H+ + 3-Octaprenyl-4-hydroxybenzoate in the cytosol. all-trans-octaprenyl-diphosphate:4-hydroxybenzoate 3-octaprenyltransferase (EC 2.5.1.-, 2.5.1.39), encoded by MC5_RS02340. KEGG R05615.
- H+ + 3-Octaprenyl-4-hydroxybenzoate => CO2 + 2-Octaprenylphenol in the cytosol. 3-octaprenyl-4-hydroxybenzoate carboxy-lyase (EC 4.1.1.-), encoded by MC5_RS01350 or MC5_RS03620. KEGG R04986.
- NADPH + O2 + H+ + 2-Octaprenylphenol => H2O + NADP + 2-Octaprenyl-6-hydroxyphenol in the cytosol. rxn03394 (EC 1.14.13.-), encoded by MC5_RS02415. KEGG R04987.
- S-Adenosyl-L-methionine + 2-Octaprenyl-6-hydroxyphenol <=> S-Adenosyl-homocysteine + H+ + 2-Octaprenyl-6-methoxyphenol in the cytosol. S-adenosyl-L-methionine:3-(all-trans-octaprenyl)benzene-1,2-diol 2-O-methyltransferase (EC 2.1.1.222), encoded by MC5_RS02835. KEGG R04988.
- S-Adenosyl-L-methionine + 2-Octaprenyl-3-methyl-5-hydroxy-6-methoxy-1,4-benzoquinone <=> S-Adenosyl-homocysteine + H+ + Ubiquinone-8 in the cytosol. 3-demethylubiquinone-9 3-o-methyltransferase (EC 2.1.1.64), encoded by MC5_RS02835. KEGG R05614.
- S-Adenosyl-L-methionine + 2-Octaprenyl-6-methoxy-1,4-benzoquinone => S-Adenosyl-homocysteine + H+ + 2-Octaprenyl-3-methyl-6-methoxy-1,4-benzoquinone in the cytosol. rxn03397_c0 (EC 2.1.1.201), no gene assigned. KEGG R04990.
- NADPH + O2 + H+ + 2-Octaprenyl-3-methyl-6-methoxy-1,4-benzoquinone => H2O + NADP + 2-Octaprenyl-3-methyl-5-hydroxy-6-methoxy-1,4-benzoquinone in the cytosol. 2-Octaprenyl-3-methyl-6-methoxy-1,4-benzoquinone ,NADPH2:oxygen oxidoreductase (EC 1.14.13.-), encoded by MC5_RS06225. KEGG R06146.
- SHCHC => H2O + Succinylbenzoate in the cytosol. (1R,6R)-6-hydroxy-2-succinylcyclohexa-2,4-diene-1-carboxylate hydrolyase (2-succinylbenzoate-forming) (EC 4.2.1.113), no gene assigned. KEGG R04031.
- ATP + CoA + Succinylbenzoate => PPi + AMP + H+ + Succinylbenzoyl-CoA in the cytosol. O-Succinylbenzoate:CoA ligase (AMP-forming) (EC 6.2.1.26), no gene assigned. KEGG R04030.
- Succinylbenzoyl-CoA => CoA + 1-4-Dihydroxy-2-naphthoate in the cytosol. O-Succinylbenzoyl-CoA 1,4-dihydroxy-2-naphthoate-lyase (EC 4.1.3.36), no gene assigned. KEGG R04150.
- Pyruvate + 4-Hydroxybenzoate => Chorismate in the cytosol. chorismate pyruvate-lyase (4-hydroxybenzoate-forming) (EC 4.1.3.40), no gene assigned. KEGG R01302.
- Chorismate => Isochorismate in the cytosol. Chorismate hydroxymutase (EC 5.4.4.2, 5.4.99.6), no gene assigned. KEGG R01717.
- H2O + NADP + 4-Coumarate => NADPH + O2 + H+ + (E)-Cinnamate in the cytosol. trans-cinnamate,NADPH:oxygen oxidoreductase (4-hydroxylating) (EC 1.14.13.11), no gene assigned. KEGG R02253.

Genes: MC5_RS02835, MC5_RS02340, MC5_RS00785, MC5_RS06225, MC5_RS01350, MC5_RS03620, MC5_RS02415